One subsystem of AGORA2 Acinetobacter baumannii Naval 81, a genome-scale metabolic model of Acinetobacter baumannii Naval 81, version 2.01: 3 reactions and 1 gene.

1. Myo-Inositol 1-Phosphatase, EC 3.1.3.25
   Water + 1D-myo-inositol 1-phosphate(2-) => myo-inositol + hydrogenphosphate  (cytosol)
   Genes: ACINNAV81_RS16435
   Rhea 27673; KEGG R01185; MetaNetX MNXR101570

2. Myo-Inositol 3-Phosphatase, EC 3.1.3.25
   Water + 1D-myo-inositol 3-phosphate(2-) => myo-inositol + hydrogenphosphate  (cytosol)
   Genes: ACINNAV81_RS16435
   Rhea 30742; KEGG R01187; MetaNetX MNXR101574

3. Myo-Inositol 4-Phosphatase, EC 3.1.3.25
   Water + 1D-myo-inositol 4-phosphate(2-) => myo-inositol + hydrogenphosphate  (cytosol)
   Genes: ACINNAV81_RS16435
   Rhea 30738; KEGG R01186; MetaNetX MNXR101579

Subsystem: Inositol phosphate metabolism